One subsystem of GCA_002222615.2 (dienerlab/2026_strain_course), a genome-scale metabolic model of an organism or community that the file does not name: 3 reactions and 3 genes.

reaction | equation | compartment | EC | gene rule | PMID
L-glutamate 1-carboxy-lyase (4-aminobutanoate-forming) | H+ + L-Glutamate => CO2 + GABA | cytosol | 4.1.1.15 | CP022412_2_274 | -
L-aspartate 1-carboxy-lyase (beta-alanine-forming) | H+ + L-Aspartate => CO2 + beta-Alanine | cytosol | 4.1.1.15 | CP022412_2_1520 or CP022412_2_274 | -
3-Sulfo-L-alanine carboxy-lyase (taurine-forming) | H+ + L-Cysteate => CO2 + Taurine | cytosol | 4.1.1.15 | CP022412_2_274 or CP022412_2_2959 | -

Genes: CP022412_2_274, CP022412_2_1520, CP022412_2_2959

Subsystem: L-glutamate degradation IX (via 4-aminobutanoate)